Thiamine metabolism in Yarrowia lipolytica
Subsystem of Genome-scale model of Yarrowia lipolytica W29 (yhong075-sketch/iyali26_gem), a genome-scale metabolic model of Yarrowia lipolytica. It holds 9 reactions and 10 genes.

reaction | equation | compartment | EC | gene rule | PMID
thiamin phosphatase | H2O + TMP => phosphate + thiamine | extracellular | 3.1.3.-, 3.1.3.2 | YALI1_C09285g or (YALI1_A12688g and COBRAProtein92 and YALI1_E38701g and COBRAProtein94 and YALI1_F30289g and YALI1_F33143g) | -
hydroxyethylthiazole kinase | ATP + 5-(2-hydroxyethyl)-4-methylthiazole => H+_p+1 + ADP + 4-methyl-5-(2-phosphonooxyethyl)thiazole | cytoplasm | 2.7.1.50 | YALI1_C22186g | -
thiamine-phosphate diphosphorylase | H+_p+1 + 4-methyl-5-(2-phosphonooxyethyl)thiazole + 4-amino-2-methyl-5-diphosphomethylpyrimidine => diphosphate + TMP | cytoplasm | 2.5.1.3 | YALI1_C22186g | -
thiamin phosphatase | H2O + TMP => phosphate + thiamine | cytoplasm | 3.1.3.-, 3.1.3.1, 3.1.3.2, 3.1.3.100 | - | -
thiamine diphosphokinase | ATP + thiamine => H+_p+1 + AMP + TDP | cytoplasm | 2.7.6.2 | YALI1_E25443g | -
thiamine-diphosphate kinase | ATP + TDP => ADP + TTP | cytoplasm | 2.7.6.2 | YALI1_E25443g | -
thiaminase | H2O + thiamine => H+_p+1 + 5-(2-hydroxyethyl)-4-methylthiazole + 4-amino-5-hydroxymethyl-2-methylpyrimidine | cytoplasm | 3.5.99.2 | - | -
hydroxymethylpyrimidine kinase (ATP) | ATP + 4-amino-5-hydroxymethyl-2-methylpyrimidine => ADP + 4-amino-2-methyl-5-phosphomethylpyrimidine | cytoplasm | 2.7.1.49 | YALI1_E05103g | -
phosphomethylpyrimidine kinase | ATP + 4-amino-2-methyl-5-phosphomethylpyrimidine => ADP + 4-amino-2-methyl-5-diphosphomethylpyrimidine | cytoplasm | 2.7.4.7 | YALI1_E05103g | -